Pathway: Ubiquinone and other terpenoid-quinone biosynthesis - Amycolatopsis sp. AA4
KEGG pathway amyc00130
Organism: Amycolatopsis sp. AA4 (Prokaryotes > Bacteria > Actinomycetota > Amycolatopsis)
The steps and any description are KEGG's general ones. This genome's genes are matched to them by orthology.
Class: Metabolism > Metabolism of cofactors and vitamins

[Menaquinone biosynthesis, chorismate (+ polyprenyl-PP) => menaquinol (module M00116, partly present)]
1) Chorismate <=> Isochorismate (R01717, EC 5.4.4.2). Catalysed by isochorismate synthase: CU254_34740, CU254_14430.
2) Isochorismate => 2-Succinyl-5-enolpyruvyl-6-hydroxy-3-cyclohexene-1-carboxylate. Isochorismate + 2-Oxoglutarate <=> 2-Succinyl-5-enolpyruvyl-6-hydroxy-3-cyclohexene-1-carboxylate + CO2 (R08165, EC 2.2.1.9). Catalysed by 2-succinyl-5-enolpyruvyl-6-hydroxy-3-cyclohexene-1-carboxylate synthase: CU254_01280.
3) 2-Succinyl-5-enolpyruvyl-6-hydroxy-3-cyclohexene-1-carboxylate => (1R,6R)-6-Hydroxy-2-succinylcyclohexa-2,4-diene-1-carboxylate. Reaction R08166. No gene is listed for this step.
4) (1R,6R)-6-Hydroxy-2-succinylcyclohexa-2,4-diene-1-carboxylate => 2-Succinylbenzoate. 2-Succinylbenzoate + H2O <=> (1R,6R)-6-Hydroxy-2-succinylcyclohexa-2,4-diene-1-carboxylate (R04031, EC 4.2.1.113). Catalysed by o-succinylbenzoate synthase: menC (CU254_33435), menC (CU254_29480), CU254_35420.
5) 2-Succinylbenzoate => 2-Succinylbenzoyl-CoA. ATP + 2-Succinylbenzoate + CoA <=> AMP + Diphosphate + 2-Succinylbenzoyl-CoA (R04030, EC 6.2.1.26). Catalysed by o-succinylbenzoate---CoA ligase: CU254_01270.
6) 2-Succinylbenzoyl-CoA <=> 1,4-Dihydroxy-2-naphthoyl-CoA. 2-Succinylbenzoyl-CoA <=> 1,4-Dihydroxy-2-naphthoyl-CoA + H2O (R07263, EC 4.1.3.36). Catalysed by naphthoate synthase: CU254_42395, CU254_01275.
7) 1,4-Dihydroxy-2-naphthoyl-CoA => 1,4-Dihydroxy-2-naphthoate. Reaction R07262. No gene is listed for this step.
8) 1,4-Dihydroxy-2-naphthoate + all-trans-Polyprenyl diphosphate => Demethylmenaquinol. all-trans-Polyprenyl diphosphate + 1,4-Dihydroxy-2-naphthoate <=> Demethylmenaquinol + Diphosphate + CO2 (R10757, EC 2.5.1.74). Catalysed by 1,4-dihydroxy-2-naphthoate polyprenyltransferase: CU254_01265.
9) Demethylmenaquinol => Menaquinol. Demethylmenaquinol + S-Adenosyl-L-methionine <=> Menaquinol + S-Adenosyl-L-homocysteine (R09736, EC 2.1.1.163). Catalysed by demethylmenaquinone methyltransferase / 2-methoxy-6-polyprenyl-1,4-benzoquinol methylase: CU254_01330.

[Further reactions]
2-Methoxy-6-all-trans-polyprenyl-1,4-benzoquinol => 5-Methoxy-2-methyl-3-(all-trans-polyprenyl)benzene-1,4-diol. S-Adenosyl-L-methionine + 2-Methoxy-6-all-trans-polyprenyl-1,4-benzoquinol <=> S-Adenosyl-L-homocysteine + 5-Methoxy-2-methyl-3-(all-trans-polyprenyl)benzene-1,4-diol (R09737, EC 2.1.1.201). Catalysed by demethylmenaquinone methyltransferase / 2-methoxy-6-polyprenyl-1,4-benzoquinol methylase: CU254_01330.
4-Hydroxy-3-polyprenylbenzoate => 2-Polyprenylphenol. 2-Polyprenylphenol + CO2 <=> 4-Hydroxy-3-polyprenylbenzoate (R04985, EC 4.1.1.98). Catalysed by flavin prenyltransferase: CU254_23080.
6-Amino-6-deoxyfutalosine => Futalosine. 6-Amino-6-deoxyfutalosine + H2O <=> Futalosine + Ammonia (R10695, EC 3.5.4.40). Catalysed by aminodeoxyfutalosine deaminase: add (CU254_17415).
Phylloquinone => Phylloquinol. Phylloquinone + NADH + H+ <=> Phylloquinol + NAD+ (R03816, EC 1.6.5.2). Catalysed by NAD(P)H dehydrogenase (quinone): CU254_03290; NAD(P)H dehydrogenase (quinone): CU254_24810, CU254_31200, CU254_19195; NAD(P)H dehydrogenase (quinone): CU254_40450, CU254_20205.
Menaquinone => Menaquinol. Menaquinone + H+ + NADH <=> Menaquinol + NAD+ (R02964, EC 1.6.5.2). Catalysed by NAD(P)H dehydrogenase (quinone): CU254_03290; NAD(P)H dehydrogenase (quinone): CU254_24810, CU254_31200, CU254_19195; NAD(P)H dehydrogenase (quinone): CU254_40450, CU254_20205.
3-(4-Hydroxyphenyl)pyruvate => Homogentisate. 3-(4-Hydroxyphenyl)pyruvate + Oxygen <=> Homogentisate + CO2 (R02521, EC 1.13.11.27). Catalysed by 4-hydroxyphenylpyruvate dioxygenase: hppD (CU254_33000).
2-Polyprenyl-6-methoxy-1,4-benzoquinone + S-Adenosyl-L-methionine <=> 2-Polyprenyl-3-methyl-6-methoxy-1,4-benzoquinone + S-Adenosyl-L-homocysteine (R08774). Catalysed by demethylmenaquinone methyltransferase / 2-methoxy-6-polyprenyl-1,4-benzoquinol methylase: CU254_01330.
